Ubiquinone and other terpenoid-quinone biosynthesis in Bacteroidales bacterium H2 / [Prevotella] sp. CAG:251 (metagenomic species pangenome msp_0611)
Subsystem of Gut microbiome atlas model msp_0611, a genome-scale metabolic model of Bacteroidales bacterium H2 / [Prevotella] sp. CAG:251 (metagenomic species pangenome msp_0611). It holds 10 reactions.
The model file names no subsystems; reactions are grouped by the subsystem or pathway that their identifiers have in BiGG, VMH, KEGG or MetaCyc, so a group may be only a fragment of its pathway.

1. L-Tyrosine:2-oxoglutarate aminotransferase, EC 2.6.1.1, 2.6.1.1, 2.6.1.9, 2.6.1.5, 2.6.1.57, 2.6.1.9
   2-Oxoglutarate + L-Tyrosine <-> L-Glutamate + p-hydroxyphenylpyruvate  (cytosol)

2. Chorismate hydroxymutase, EC 5.4.4.2, 5.4.99.6
   Chorismate <-> Isochorismate  (cytosol)

3. 2-succinyl-5-enolpyruvyl-6-hydroxy-3-cyclohexene-1-carboxylate, EC 2.2.1.9
   2-Oxoglutarate + H+ + Isochorismate -> CO2 + 2-Succinyl-5-enolpyruvyl-6-hydroxy-3-cyclohexene-1-carboxylate  (cytosol)

4. O-succinylbenzoate-CoA synthase, EC 4.2.1.-, 4.2.1.113
   SHCHC -> H2O + Succinylbenzoate  (cytosol)

5. O-Succinylbenzoate:CoA ligase (AMP-forming), EC 6.2.1.26
   ATP + CoA + H+ + Succinylbenzoate -> PPi + AMP + Succinylbenzoyl-CoA  (cytosol)

6. rxn05024, EC 4.1.3.36
   H+ + Succinylbenzoyl-CoA -> H2O + 1,4-Dihydroxy-2-naphthoyl-CoA  (cytosol)

7. rxn03397, EC 2.1.1.-
   S-Adenosyl-L-methionine + 2-Octaprenyl-6-methoxy-1,4-benzoquinone -> S-Adenosyl-homocysteine + H+ + 2-Octaprenyl-3-methyl-6-methoxy-1,4-benzoquinone  (cytosol)

8. rxn04673, EC 2.5.1.-
   1-4-Dihydroxy-2-naphthoate + Phytyl diphosphate -> CO2 + PPi + H+ + Demethylphylloquinone  (cytosol)

9. rxn04674, EC 2.1.1.-
   S-Adenosyl-L-methionine + Demethylphylloquinone -> S-Adenosyl-homocysteine + H+ + Vitamin K1  (cytosol)

10. s-adenosylmethione:2-demethylmenaquinol methyltransferase, EC 2.1.1.-
   S-Adenosyl-L-methionine + H+ + 2dmmq7 -> S-Adenosyl-homocysteine + mql7  (cytosol)